One subsystem of AGORA2 Enterococcus faecalis D6, a genome-scale metabolic model of Enterococcus faecalis D6, version 2.01: 7 reactions and 11 genes.

1. N-Acetyl-D-galactosaminyl-(N-acetylneuraminyl)-D-galactosyl-D-glucosylceramide Hydrolase
   N-Acetyl-D-galactosaminyl-1,4-beta-N-acetylneuraminyl-2,3-alpha-D- galactosyl-1,4-beta-D-glucosylceramide + H2O <-> N-acetylneuraminate + GA2  (cytosol)
   Genes: EFLG_RS09525 or EFLG_RS10100 or EFLG_RS08410 or WP_010710169.1 or EFLG_RS09550

2. (N-Acetylneuraminyl)-D-galactosyl-D-glucosylceramide hydrolase
   beta-D-Galactosyl-1,4-beta-D-glucosylceramide + N-acetylneuraminate <-> alpha-N-acetylneuraminosyl-(2->3)-beta-D-galactosyl-(1->4)-beta-D-glucosylceramide(1-) + H2O  (cytosol)
   Genes: EFLG_RS09550 or EFLG_RS08410 or WP_010710169.1 or EFLG_RS09525 or EFLG_RS10100

3. beta-D-Galactosyl-1,4-beta-D-glucosylceramide galactohydrolase
   beta-D-Galactosyl-1,4-beta-D-glucosylceramide + H2O <-> D-Galactose + D-glucosyl-N-acylsphingosine  (cytosol)
   Genes: WP_002378410.1 or EFLG_RS12020

4. beta-D-Galactosyl-1,4-beta-D-glucosylceramide galactohydrolase
   beta-D-Galactosyl-1,4-beta-D-glucosylceramide + H2O <-> beta D-Galactose + D-glucosyl-N-acylsphingosine  (cytosol)
   Genes: WP_002378410.1 or EFLG_RS12020

5. Sphingomyelin Phosphodiesterase, EC 3.1.4.12
   H2O + sphingomyelin betaine -> choline phosphate(1-) + N-acylsphingosine + H+  (cytosol)
   Genes: WP_002378739.1 or EFLG_RS16850 or EFLG_RS16085

6. CMP-2-aminoethylphosphonate: N-Acylsphingosine 2-aminoethylphosphonate transferase
   CMP-2-aminoethylphosphonate + N-acylsphingosine <-> CMP + Ceramide ciliatine + 2 H+  (cytosol)
   Genes: WP_002401823.1

7. Sialidase, Cytosol (Neu2)
   N-acetylneuraminosyl-D-galactosyl-N-acetyl-D-galactosaminyl-(N-acetylneuraminosyl)-D-galactosyl-D-glucosylceramide dianion + H2O -> N-acetylneuraminate + ganglioside GM1  (cytosol)
   Genes: EFLG_RS09550 or WP_010710169.1 or EFLG_RS08410 or EFLG_RS10100 or EFLG_RS09525

Genes: EFLG_RS09525, EFLG_RS10100, EFLG_RS08410, WP_010710169.1, EFLG_RS09550, WP_002401823.1, WP_002378410.1, EFLG_RS12020, WP_002378739.1, EFLG_RS16850, EFLG_RS16085

Subsystem: Sphingolipid metabolism